469618.10 (emmamglass/PATHGENN): Nicotinate and nicotinamide metabolism
Organism: Fusobacterium varium ATCC 27725
18 reactions and 18 genes.
The model file names no subsystems; reactions are grouped by the subsystem or pathway that their identifiers have in BiGG, VMH, KEGG or MetaCyc, so a group may be only a fragment of its pathway.
Identifiers like bhu:bhn_I2652 are KEGG genes, often of other species, which seem to stand in for this genome's matching genes.

1. NAD diphosphatase, EC 3.6.1.22, 3.6.1.9
   H2O + NAD -> Nicotinamide ribonucleotide + AMP + 2 H+  (cytosol)
   Genes: bhu:bhn_I2652 or hyt:HXX25_04770

2. Atp:Nicotinamide-Nucleotide Adenylyltransferase, Nucleus, EC 2.7.7.1, 2.7.7.18
   ATP + Nicotinamide ribonucleotide <-> NAD + PPi  (cytosol)
   Genes: clt:CM240_1495 or smf:Smon_0517 or fva:FV113G1_27690

3. ATP:N-ribosylnicotinamide 5'-phosphotransferase, EC 2.7.1.22
   N-Ribosylnicotinamide + ATP <-> ADP + H+ + Nicotinamide ribonucleotide  (cytosol)
   Genes: smf:Smon_0517

4. Nicotinamide ribonucleotide phosphohydrolase, EC 3.1.3.5
   H2O + Nicotinamide ribonucleotide <-> Phosphate + N-Ribosylnicotinamide  (cytosol)
   Genes: fva:FV113G1_04440

5. N-Ribosylnicotinamide:orthophosphate ribosyltransferase, EC 2.4.2.1
   Phosphate + N-Ribosylnicotinamide <-> Nicotinamide + H+ + Ribose 1-phosphate  (cytosol)
   Genes: fva:FV113G1_32880

6. Nicotinamidase, EC 3.5.1.19, 3.5.1.4
   H2O + Nicotinamide <-> NH3 + Niacin  (cytosol)
   Genes: ful:C4N20_06840

7. Nicotinate Phosphoribosyltransferase, EC 2.4.2.11
   PPi + Nicotinate ribonucleotide <-> PRPP + Niacin  (cytosol)
   Genes: ful:C4N20_10485 or aaxa:NCTC10138_01451

8. Nicotinate D-ribonucleoside:orthophosphate ribosyltransferase, EC 2.4.2.1
   Nicotinate D-ribonucleoside + Phosphate <-> H+ + Niacin + Ribose 1-phosphate  (cytosol)
   Genes: fva:FV113G1_32880

9. Nicotinamide-D-ribonucleotide amidohydrolase, EC 3.5.1.42
   H2O + Nicotinamide ribonucleotide <-> NH3 + Nicotinate ribonucleotide  (cytosol)
   Genes: fva:FV113G1_04960

10. Deamino-NAD+ nucleotidohydrolase, EC 3.6.1.22, 3.6.1.9
   H2O + Deamido-NAD <-> Nicotinate ribonucleotide + AMP + 2 H+  (cytosol)
   Genes: bhu:bhn_I2652 or hyt:HXX25_04770

11. Atp:Nicotinamide-Nucleotide Adenylyltransferase, Nucleus, EC 2.7.7.1, 2.7.7.18
   ATP + Nicotinate ribonucleotide -> PPi + Deamido-NAD  (cytosol)
   Genes: clt:CM240_1495 or smf:Smon_0517 or fva:FV113G1_27690

12. Nad(+) Synthetase, EC 6.3.1.5, 6.3.5.1
   NH3 + Deamido-NAD + ATP -> NAD + PPi + AMP + 2 H+  (cytosol)
   Genes: fva:FV113G1_04230

13. Nad(+) Synthase (Glutamine-Hydrolysing), EC 6.3.5.1
   H2O + ATP + L-Glutamine + Deamido-NAD -> NAD + PPi + AMP + L-Glutamate + 2 H+  (cytosol)
   Genes: bts:Btus_0976

14. Nicotinate D-ribonucleotide phosphohydrolase, EC 3.1.3.5
   H2O + Nicotinate ribonucleotide -> Nicotinate D-ribonucleoside + Phosphate  (cytosol)
   Genes: fva:FV113G1_04440

15. 2,5-Dihydroxypyridine:Oxygen 5,6-Oxidoreductase, EC 1.13.11.9
   2,5-Dihydroxypyridine + O2 -> N-Formyl maleamic acid + H+  (cytosol)
   Genes: ful:C4N20_03270 or has:Halsa_0295

16. L-Aspartate Oxidase, EC 1.4.3.16
   O2 + L-Aspartate -> H2O2 + Iminoaspartate  (cytosol)
   Genes: ful:C4N20_03260

17. Quinolinate Synthase, EC 2.5.1.72
   Glycerone-phosphate + Iminoaspartate -> Quinolinate + 2 H2O + Phosphate + H+  (cytosol)
   Genes: ful:C4N20_03265

18. Rxnbwi-19.X, EC 2.7.1.23
   ATP + NAD <-> NADP + ADP + H+  (cytosol)
   Genes: fva:FV113G1_02570